A KEGG organism pathway
Organism: Prevotella jejuni (Prokaryotes > Bacteria > Bacteroidota > Prevotella)
Projected from a reference pathway through KEGG orthologs, so not all of it need apply to this organism.

[Reaction sequence 1]
Step 1: Acetyl-CoA <=> Acetyl phosphate. Acetyl-CoA + Orthophosphate <=> CoA + Acetyl phosphate (R00230, EC 2.3.1.8). Catalysed by phosphate acetyltransferase: pta (CRM71_07170).
Step 2: Acetyl phosphate <=> Acetate. ATP + Acetate <=> ADP + Acetyl phosphate (R00315, EC 2.7.2.1). Catalysed by acetate kinase: CRM71_07175.

[Reaction sequence 2]
Step 1: (S)-Malate <=> Pyruvate + CO2. (S)-Malate + NADP+ <=> Pyruvate + CO2 + NADPH + H+ (R00216, EC 1.1.1.40). Catalysed by malate dehydrogenase (oxaloacetate-decarboxylating)(NADP+): CRM71_11075.
Step 2: Pyruvate <=> Phosphoenolpyruvate. ATP + Pyruvate + Orthophosphate <=> AMP + Phosphoenolpyruvate + Diphosphate (R00206, EC 2.7.9.1). Catalysed by pyruvate, orthophosphate dikinase: CRM71_03325.

[Reaction sequence 3 (genes listed for only part of it)]
Step 1: Acetyl-CoA <=> Pyruvate. 2 Reduced ferredoxin + Acetyl-CoA + CO2 + 2 H+ <=> 2 Oxidized ferredoxin + Pyruvate + CoA (R01196, EC 1.2.7.1, 1.2.7.11). Catalysed by 2-oxoglutarate/2-oxoacid ferredoxin oxidoreductase subunit alpha: CRM71_05370, CRM71_08050; 2-oxoglutarate/2-oxoacid ferredoxin oxidoreductase subunit beta: CRM71_05365, CRM71_08045; pyruvate-ferredoxin/flavodoxin oxidoreductase: nifJ (CRM71_03300). Alternatively: Pyruvate + CoA + Oxidized flavodoxin <=> Acetyl-CoA + CO2 + Reduced flavodoxin (R10866, EC 1.2.8.1). Catalysed by pyruvate-ferredoxin/flavodoxin oxidoreductase: nifJ.
Step 2: Pyruvate <=> Phosphoenolpyruvate. Reaction R00206 (CRM71_03325), as in step 2 of reaction sequence 2.
Step 3: Phosphoenolpyruvate <=> Oxaloacetate. Reaction R00345. No gene is listed for this step.
  Alternative to steps 2-3: Pyruvate <=> Oxaloacetate. ATP + Pyruvate + HCO3- <=> ADP + Orthophosphate + Oxaloacetate (R00344, EC 6.4.1.1). Catalysed by pyruvate carboxylase subunit B: CRM71_11340.
Step 4: Oxaloacetate <=> (S)-Malate. (S)-Malate + NAD+ <=> Oxaloacetate + NADH + H+ (R00342, EC 1.1.1.37). Catalysed by malate dehydrogenase: CRM71_01410.
Step 5: (S)-Malate <=> Fumarate. (S)-Malate <=> Fumarate + H2O (R01082, EC 4.2.1.2). Catalysed by fumarate hydratase, class I: CRM71_15355.
Step 6: Fumarate <=> Succinate. Quinone + Succinate <=> Hydroquinone + Fumarate (R02164, EC 1.3.5.1). Catalysed by succinate dehydrogenase flavoprotein subunit: sdhA (CRM71_00055); succinate dehydrogenase iron-sulfur subunit: CRM71_00060; succinate dehydrogenase cytochrome b subunit: CRM71_00050.
Step 7: Succinate <=> Succinyl-CoA. ATP + Succinate + CoA <=> ADP + Orthophosphate + Succinyl-CoA (R00405, EC 6.2.1.5). Catalysed by succinyl-CoA synthetase alpha subunit: CRM71_03860; succinyl-CoA synthetase beta subunit: CRM71_03865.
Step 8: Succinyl-CoA <=> 2-Oxoglutarate. 2 Reduced ferredoxin + Succinyl-CoA + CO2 + 2 H+ <=> 2 Oxidized ferredoxin + 2-Oxoglutarate + CoA (R01197, EC 1.2.7.11, 1.2.7.3). Catalysed by 2-oxoglutarate/2-oxoacid ferredoxin oxidoreductase subunit alpha: CRM71_05370, CRM71_08050; 2-oxoglutarate/2-oxoacid ferredoxin oxidoreductase subunit beta: CRM71_05365, CRM71_08045; 2-oxoglutarate ferredoxin oxidoreductase subunit delta: CRM71_05375; 2-oxoglutarate ferredoxin oxidoreductase subunit gamma: CRM71_05360.
Step 9: 2-Oxoglutarate <=> Isocitrate. Reaction R00267. No gene is listed for this step.
Step 10: Isocitrate <=> cis-Aconitate. Reaction R01900. No gene is listed for this step.
Step 11: cis-Aconitate <=> Citrate. Reaction R01325. No gene is listed for this step.
Step 12: Citrate <=> (3S)-Citryl-CoA. Reaction R01322. No gene is listed for this step.
Step 13: (3S)-Citryl-CoA <=> Oxaloacetate + Acetyl-CoA. Reaction R00354. No gene is listed for this step.

[Reaction sequence 4 (genes listed for only part of it)]
Step 1: CO2 + D-Ribulose 1,5-bisphosphate <=> 3-Phospho-D-glycerate. Reaction R00024. No gene is listed for this step.
Step 2: 3-Phospho-D-glycerate <=> 3-Phospho-D-glyceroyl phosphate. ATP + 3-Phospho-D-glycerate <=> ADP + 3-Phospho-D-glyceroyl phosphate (R01512, EC 2.7.2.3). Catalysed by phosphoglycerate kinase: pgk (CRM71_09505).
Step 3: 3-Phospho-D-glyceroyl phosphate <=> D-Glyceraldehyde 3-phosphate. D-Glyceraldehyde 3-phosphate + Orthophosphate + NAD+ <=> 3-Phospho-D-glyceroyl phosphate + NADH + H+ (R01061, EC 1.2.1.12). Catalysed by glyceraldehyde 3-phosphate dehydrogenase (phosphorylating): gap (CRM71_05030).
Step 4: D-Glyceraldehyde 3-phosphate <=> Glycerone phosphate. Reaction R01015. No gene is listed for this step.
Step 5: D-Glyceraldehyde 3-phosphate + Glycerone phosphate <=> D-Fructose 1,6-bisphosphate. D-Fructose 1,6-bisphosphate <=> Glycerone phosphate + D-Glyceraldehyde 3-phosphate (R01068, EC 4.1.2.13). Catalysed by fructose-bisphosphate aldolase, class II: fba (CRM71_02050).
Step 6: D-Fructose 1,6-bisphosphate <=> D-Fructose 6-phosphate. D-Fructose 1,6-bisphosphate + H2O <=> D-Fructose 6-phosphate + Orthophosphate (R00762, EC 3.1.3.11). Catalysed by fructose-1,6-bisphosphatase III: CRM71_15390.
Step 7: D-Fructose 6-phosphate + D-Glyceraldehyde 3-phosphate <=> D-Erythrose 4-phosphate + D-Xylulose 5-phosphate (R01067, EC 2.2.1.1). Catalysed by transketolase: CRM71_12820.
Step 8: D-Erythrose 4-phosphate + Glycerone phosphate <=> Sedoheptulose 1,7-bisphosphate. Sedoheptulose 1,7-bisphosphate <=> Glycerone phosphate + D-Erythrose 4-phosphate (R01829, EC 4.1.2.13). Catalysed by fructose-bisphosphate aldolase, class II: fba.
Step 9: From the product of step 7: D-Erythrose 4-phosphate + D-Fructose 6-phosphate <=> Sedoheptulose 7-phosphate + D-Glyceraldehyde 3-phosphate. Reaction R08575. No gene is listed for this step.
Step 10: From the product of step 8: Sedoheptulose 1,7-bisphosphate <=> Sedoheptulose 7-phosphate. Reaction R01845. No gene is listed for this step.
Step 11: Sedoheptulose 7-phosphate + D-Glyceraldehyde 3-phosphate <=> D-Ribose 5-phosphate + D-Xylulose 5-phosphate (R01641, EC 2.2.1.1). Catalysed by transketolase: CRM71_12820.
Step 12: D-Ribose 5-phosphate <=> D-Ribulose 5-phosphate (R01056, EC 5.3.1.6). Catalysed by ribose 5-phosphate isomerase B: rpiB (CRM71_12825).
Step 13: From the product of step 11: D-Xylulose 5-phosphate <=> D-Ribulose 5-phosphate. D-Ribulose 5-phosphate <=> D-Xylulose 5-phosphate (R01529, EC 5.1.3.1). Catalysed by ribulose-phosphate 3-epimerase: CRM71_04960.
Step 14: D-Ribulose 5-phosphate <=> D-Ribulose 1,5-bisphosphate. Reaction R01523. No gene is listed for this step.

[Reaction sequence 5 (genes listed for only part of it)]
Step 1: beta-D-Glucose 6-phosphate <=> D-Glucono-1,5-lactone 6-phosphate. Reaction R02736 or R10907. No gene is listed for this step.
Step 2: D-Glucono-1,5-lactone 6-phosphate <=> 6-Phospho-D-gluconate. D-Glucono-1,5-lactone 6-phosphate + H2O <=> 6-Phospho-D-gluconate (R02035, EC 3.1.1.31). Catalysed by 6-phosphogluconolactonase: CRM71_00490.
Step 3: 6-Phospho-D-gluconate <=> D-Ribulose 5-phosphate. Reaction R01528 or R10221. No gene is listed for this step.
Step 4: D-Ribulose 5-phosphate <=> D-Xylulose 5-phosphate. Reaction R01529 (CRM71_04960), as in step 13 of reaction sequence 4.
Step 5: From the product of step 3: D-Ribulose 5-phosphate <=> D-Ribose 5-phosphate. Reaction R01056 (rpiB), as in step 12 of reaction sequence 4.
Step 6: D-Ribose 5-phosphate + D-Xylulose 5-phosphate <=> Sedoheptulose 7-phosphate + D-Glyceraldehyde 3-phosphate. Reaction R01641 (CRM71_12820), as in step 11 of reaction sequence 4.
Step 7: Sedoheptulose 7-phosphate + D-Glyceraldehyde 3-phosphate <=> D-Erythrose 4-phosphate + D-Fructose 6-phosphate. Reaction R08575. No gene is listed for this step.
Step 8: D-Erythrose 4-phosphate + D-Xylulose 5-phosphate <=> D-Fructose 6-phosphate + D-Glyceraldehyde 3-phosphate. Reaction R01067 (CRM71_12820), as in step 7 of reaction sequence 4.
Step 9: D-Fructose 6-phosphate <=> alpha-D-Glucose 6-phosphate. alpha-D-Glucose 6-phosphate <=> D-Fructose 6-phosphate (R13199, EC 5.3.1.9). Catalysed by glucose-6-phosphate isomerase: CRM71_05870.
Step 10: alpha-D-Glucose 6-phosphate <=> beta-D-Glucose 6-phosphate (R02739, EC 5.3.1.9). Catalysed by glucose-6-phosphate isomerase: CRM71_05870.

[Further reactions]
  2-Oxoglutarate <=> L-Glutamate. L-Glutamate + NADP+ + H2O <=> 2-Oxoglutarate + Ammonia + NADPH + H+ (R00248, EC 1.4.1.13, 1.4.1.4). Catalysed by glutamate dehydrogenase (NADP+): CRM71_01890, CRM71_04495; glutamate synthase (NADPH) small chain: gltA (CRM71_09515).
  Glycine <=> L-Serine. 5,10-Methylenetetrahydrofolate + Glycine + H2O <=> Tetrahydrofolate + L-Serine (R00945, EC 2.1.2.1). Catalysed by glycine hydroxymethyltransferase: glyA (CRM71_04240).
  Hydroxypyruvate <=> D-Glycerate. D-Glycerate + NAD+ <=> Hydroxypyruvate + NADH + H+ (R01388, EC 1.1.1.29). Catalysed by glycerate dehydrogenase: CRM71_13325.
  D-Glycerate <=> 2-Phospho-D-glycerate. D-Glycerate + ATP <=> 2-Phospho-D-glycerate + ADP (R08572, EC 2.7.1.165). Catalysed by glycerate 2-kinase: CRM71_04135.
  2-Phospho-D-glycerate <=> Phosphoenolpyruvate. 2-Phospho-D-glycerate <=> Phosphoenolpyruvate + H2O (R00658, EC 4.2.1.11). Catalysed by enolase 1/2/3: CRM71_04125.
  Acetate <=> Acetyl-CoA. ATP + Acetate + CoA <=> AMP + Diphosphate + Acetyl-CoA (R00235, EC 6.2.1.1). Catalysed by acetyl-CoA synthetase: CRM71_07095.
  Formate + Tetrahydrofolate <=> 10-Formyltetrahydrofolate. Tetrahydrofolate + Formate + ATP <=> ADP + Orthophosphate + 10-Formyltetrahydrofolate (R00943, EC 6.3.4.3). Catalysed by formate--tetrahydrofolate ligase: CRM71_10775.
  10-Formyltetrahydrofolate <=> 5,10-Methenyltetrahydrofolate. 5,10-Methenyltetrahydrofolate + H2O <=> 10-Formyltetrahydrofolate + H+ (R01655, EC 3.5.4.9). Catalysed by methylenetetrahydrofolate dehydrogenase (NADP+) / methenyltetrahydrofolate cyclohydrolase: CRM71_05385.
  5,10-Methenyltetrahydrofolate <=> 5,10-Methylenetetrahydrofolate. 5,10-Methylenetetrahydrofolate + NADP+ <=> 5,10-Methenyltetrahydrofolate + NADPH (R01220, EC 1.5.1.5). Catalysed by methylenetetrahydrofolate dehydrogenase (NADP+) / methenyltetrahydrofolate cyclohydrolase: CRM71_05385.
  5,10-Methylenetetrahydrofolate <=> 5-Methyltetrahydrofolate. 5-Methyltetrahydrofolate + NAD+ <=> 5,10-Methylenetetrahydrofolate + NADH + H+ (R07168, EC 1.5.1.54). Catalysed by methylenetetrahydrofolate reductase (NADH): CRM71_02270.
  (2R)-3-Sulfolactate <=> 3-Sulfopyruvate. (2R)-3-Sulfolactate + NAD+ <=> 3-Sulfopyruvate + NADH + H+ (R07136, EC 1.1.1.37). Catalysed by malate dehydrogenase: CRM71_01410.
  L-Aspartate <=> 4-Phospho-L-aspartate. ATP + L-Aspartate <=> ADP + 4-Phospho-L-aspartate (R00480, EC 2.7.2.4). Catalysed by aspartate kinase: CRM71_15370; bifunctional aspartokinase / homoserine dehydrogenase 1: CRM71_09660.
  4-Phospho-L-aspartate <=> L-Aspartate 4-semialdehyde. L-Aspartate 4-semialdehyde + Orthophosphate + NADP+ <=> 4-Phospho-L-aspartate + NADPH + H+ (R02291, EC 1.2.1.11). Catalysed by aspartate-semialdehyde dehydrogenase: CRM71_06900.
  D-Fructose 6-phosphate <=> D-Fructose 1,6-bisphosphate. ATP + D-Fructose 6-phosphate <=> ADP + D-Fructose 1,6-bisphosphate (R00756, EC 2.7.1.11). Catalysed by 6-phosphofructokinase 1: pfkA (CRM71_13800).
  Oxaloacetate <=> Phosphoenolpyruvate. ATP + Oxaloacetate <=> ADP + Phosphoenolpyruvate + CO2 (R00341, EC 4.1.1.49). Catalysed by phosphoenolpyruvate carboxykinase (ATP): pckA (CRM71_07965).
  Nitrite <=> Ammonia. Ammonia + 2 H2O + 6 Ferricytochrome c <=> Nitrite + 6 Ferrocytochrome c + 6 H+ (R05712, EC 1.7.2.2). Catalysed by nitrite reductase (cytochrome c-552): CRM71_04000; cytochrome c nitrite reductase small subunit: nrfH (CRM71_03995).
  Glycolate <=> Glyoxylate. Glycolate + NAD+ <=> Glyoxylate + NADH + H+ (R00717, EC 1.1.1.29). Catalysed by glycerate dehydrogenase: CRM71_13325.
  Pyruvate <=> Phosphoenolpyruvate. ATP + Pyruvate <=> ADP + Phosphoenolpyruvate (R00200, EC 2.7.1.40). Catalysed by pyruvate kinase: pyk (CRM71_12830).
  Pyruvate <=> Acetyl-CoA. Pyruvate + CoA + NAD+ <=> Acetyl-CoA + CO2 + NADH + H+ (R00209, EC 1.2.1.104). Catalysed by dihydrolipoyl dehydrogenase: lpdA (CRM71_10225).
  Pyruvate <=> Acetyl-CoA. Acetyl-CoA + Formate <=> CoA + Pyruvate (R00212, EC 2.3.1.54). Catalysed by formate C-acetyltransferase: pflB (CRM71_07115).
  L-Glutamate <=> L-Glutamine. 2 L-Glutamate + NADP+ <=> L-Glutamine + 2-Oxoglutarate + NADPH + H+ (R00114, EC 1.4.1.13). Catalysed by glutamate synthase (NADPH) small chain: gltA.
  2-Oxoglutarate <=> Succinyl-CoA. 2-Oxoglutarate + CoA + NAD+ <=> Succinyl-CoA + CO2 + NADH + H+ (R08549, EC 1.2.1.105). Catalysed by dihydrolipoyl dehydrogenase: lpdA.
  L-Glutamate <=> L-Glutamyl-tRNA(Glu). tRNA(Glu) + L-Glutamate + ATP <=> L-Glutamyl-tRNA(Glu) + Diphosphate + AMP (R05578, EC 6.1.1.17). Catalysed by glutamyl-tRNA synthetase: CRM71_01360.
  Hydroxymethylbilane <=> Uroporphyrinogen III. Hydroxymethylbilane <=> Uroporphyrinogen III + H2O (R03165, EC 4.2.1.75). Catalysed by uroporphyrinogen-III synthase: CRM71_07745.
  3-Phospho-D-glycerate <=> 3-Phosphonooxypyruvate. 3-Phospho-D-glycerate + NAD+ <=> 3-Phosphonooxypyruvate + NADH + H+ (R01513, EC 1.1.1.95). Catalysed by D-3-phosphoglycerate dehydrogenase / 2-oxoglutarate reductase: CRM71_10485.
  D-Fructose 6-phosphate <=> D-Fructose 1,6-bisphosphate. Diphosphate + D-Fructose 6-phosphate <=> Orthophosphate + D-Fructose 1,6-bisphosphate (R00764, EC 2.7.1.90). Catalysed by diphosphate-dependent phosphofructokinase: CRM71_10095.
  D-Ribose 5-phosphate <=> 5-Phospho-alpha-D-ribose 1-diphosphate. ATP + D-Ribose 5-phosphate <=> AMP + 5-Phospho-alpha-D-ribose 1-diphosphate (R01049, EC 2.7.6.1). Catalysed by ribose-phosphate pyrophosphokinase: CRM71_09625.
  Glutaconyl-1-CoA <=> Crotonoyl-CoA. Glutaconyl-1-CoA <=> Crotonoyl-CoA + CO2 (R03028, EC 1.3.8.6, 7.2.4.5). Catalysed by glutaconyl-CoA/methylmalonyl-CoA decarboxylase subunit gamma: CRM71_10060.
  L-Serine <=> O-Acetyl-L-serine. L-Serine + Acetyl-CoA <=> O-Acetyl-L-serine + CoA (R00586, EC 2.3.1.30). Catalysed by serine O-acetyltransferase: CRM71_04800, CRM71_10805.
  Hydrogen sulfide + O-Acetyl-L-serine <=> Acetate + L-Cysteine. O-Acetyl-L-serine + Hydrogen sulfide <=> L-Cysteine + Acetate (R00897, EC 2.5.1.47). Catalysed by cysteine synthase: cysK (CRM71_06445).
  L-Serine <=> 5,10-Methylenetetrahydromethanopterin. L-Serine + 5,6,7,8-Tetrahydromethanopterin <=> 5,10-Methylenetetrahydromethanopterin + Glycine + H2O (R09099, EC 2.1.2.1). Catalysed by glycine hydroxymethyltransferase: glyA.
  2-Phospho-D-glycerate <=> 3-Phospho-D-glycerate (R01518, EC 5.4.2.11, 5.4.2.12). Catalysed by 2,3-bisphosphoglycerate-independent phosphoglycerate mutase: CRM71_00875; 2,3-bisphosphoglycerate-dependent phosphoglycerate mutase: CRM71_12930.
  alpha-D-Glucose 6-phosphate <=> beta-D-Fructose 6-phosphate (R02740, EC 5.3.1.9). Catalysed by glucose-6-phosphate isomerase: CRM71_05870.
  L-Aspartate 4-semialdehyde <=> (2S,4S)-4-Hydroxy-2,3,4,5-tetrahydrodipicolinate. L-Aspartate 4-semialdehyde + Pyruvate <=> (2S,4S)-4-Hydroxy-2,3,4,5-tetrahydrodipicolinate + H2O (R10147, EC 4.3.3.7). Catalysed by 4-hydroxy-tetrahydrodipicolinate synthase: CRM71_09720.
  Ammonia <=> L-Glutamine. ATP + L-Glutamate + Ammonia <=> ADP + Orthophosphate + L-Glutamine (R00253, EC 6.3.1.2). Catalysed by glutamine synthetase: CRM71_01030, CRM71_02905.
  3'-Phosphoadenylyl sulfate <=> Adenylyl sulfate. 3'-Phosphoadenylyl sulfate + H2O <=> Adenylyl sulfate + Orthophosphate (R00508, EC 3.1.3.7). Catalysed by bifunctional oligoribonuclease and PAP phosphatase NrnA: CRM71_04615.
  UDP-glucose <=> UDP-glucuronate. UDP-glucose + H2O + 2 NAD+ <=> UDP-glucuronate + 2 NADH + 2 H+ (R00286, EC 1.1.1.22). Catalysed by UDPglucose 6-dehydrogenase: CRM71_02910.
  O-Phospho-L-serine <=> L-Serine. O-Phospho-L-serine + H2O <=> L-Serine + Orthophosphate (R00582, EC 3.1.3.3). Catalysed by phosphoserine phosphatase: serB (CRM71_04325).
  (R)-Lactate <=> Pyruvate. (R)-Lactate + NAD+ <=> Pyruvate + NADH + H+ (R00704, EC 1.1.1.28). Catalysed by D-lactate dehydrogenase: CRM71_04035.
  D-Fructose 1-phosphate <=> Glycerone phosphate. D-Fructose 1-phosphate <=> Glycerone phosphate + D-Glyceraldehyde (R02568, EC 4.1.2.13). Catalysed by fructose-bisphosphate aldolase, class II: fba.
  D-Glucose 1-phosphate <=> alpha-D-Glucose. D-Glucose 1-phosphate + H2O <=> alpha-D-Glucose + Orthophosphate (R00947, EC 3.1.3.10). Catalysed by glucose-1-phosphatase: CRM71_14820.
  alpha-D-Glucose <=> beta-D-Glucose (R01602, EC 5.1.3.3). Catalysed by aldose 1-epimerase: CRM71_02870, CRM71_12800.
  beta-D-Glucose <=> beta-D-Glucose 6-phosphate. ATP + beta-D-Glucose <=> ADP + beta-D-Glucose 6-phosphate (R01600, EC 2.7.1.2). Catalysed by glucokinase: CRM71_04920.
  alpha-D-Glucose <=> alpha-D-Glucose 6-phosphate. ATP + alpha-D-Glucose <=> ADP + alpha-D-Glucose 6-phosphate (R01786, EC 2.7.1.2). Catalysed by glucokinase: CRM71_04920.
  D-Glucose 1-phosphate <=> alpha-D-Glucose 6-phosphate (R00959, EC 5.4.2.2). Catalysed by phosphoglucomutase: CRM71_10020.
  L-Homoserine <=> L-Aspartate 4-semialdehyde. L-Homoserine + NAD+ <=> L-Aspartate 4-semialdehyde + NADH + H+ (R01773, EC 1.1.1.3). Catalysed by bifunctional aspartokinase / homoserine dehydrogenase 1: CRM71_09660.
  L-Homoserine <=> L-Aspartate 4-semialdehyde. L-Homoserine + NADP+ <=> L-Aspartate 4-semialdehyde + NADPH + H+ (R01775, EC 1.1.1.3). Catalysed by bifunctional aspartokinase / homoserine dehydrogenase 1: CRM71_09660.
  L-Homoserine <=> O-Succinyl-L-homoserine. Succinyl-CoA + L-Homoserine <=> CoA + O-Succinyl-L-homoserine (R01777, EC 2.3.1.46). Catalysed by homoserine O-succinyltransferase/O-acetyltransferase: CRM71_12045.
  LL-2,6-Diaminoheptanedioate <=> meso-2,6-Diaminoheptanedioate (R02735, EC 5.1.1.7). Catalysed by diaminopimelate epimerase: CRM71_01080.
  meso-2,6-Diaminoheptanedioate <=> L-Lysine. meso-2,6-Diaminoheptanedioate <=> L-Lysine + CO2 (R00451, EC 4.1.1.20). Catalysed by diaminopimelate decarboxylase: lysA (CRM71_15375).
  D-Allose 6-phosphate <=> D-Allulose 6-phosphate (R09030, EC 5.3.1.6). Catalysed by ribose 5-phosphate isomerase B: rpiB.
  O-Phospho-L-serine <=> 3-Phosphonooxypyruvate. O-Phospho-L-serine + 2-Oxoglutarate <=> 3-Phosphonooxypyruvate + L-Glutamate (R04173, EC 2.6.1.52). Catalysed by phosphoserine aminotransferase: CRM71_10480.
  2,3,4,5-Tetrahydrodipicolinate <=> (2S,4S)-4-Hydroxy-2,3,4,5-tetrahydrodipicolinate. 2,3,4,5-Tetrahydrodipicolinate + NAD+ + H2O <=> (2S,4S)-4-Hydroxy-2,3,4,5-tetrahydrodipicolinate + NADH + H+ (R04198, EC 1.17.1.8). Catalysed by 4-hydroxy-tetrahydrodipicolinate reductase: dapB (CRM71_00200).
  2,3,4,5-Tetrahydrodipicolinate <=> (2S,4S)-4-Hydroxy-2,3,4,5-tetrahydrodipicolinate. 2,3,4,5-Tetrahydrodipicolinate + NADP+ + H2O <=> (2S,4S)-4-Hydroxy-2,3,4,5-tetrahydrodipicolinate + NADPH + H+ (R04199, EC 1.17.1.8). Catalysed by 4-hydroxy-tetrahydrodipicolinate reductase: dapB.
  scyllo-Inositol <=> 2,4,6/3,5-Pentahydroxycyclohexanone. scyllo-Inositol + NADP+ <=> 2,4,6/3,5-Pentahydroxycyclohexanone + NADPH + H+ (R09954, EC 1.1.1.-). Catalysed by scyllo-inositol 2-dehydrogenase (NADP+): CRM71_07875.

Name of this pathway: Microbial metabolism in diverse environments - Prevotella jejuni
KEGG pathway pje01120
Class: Pathway map

[Modules complete in this genome]
  Phosphate acetyltransferase-acetate kinase pathway, acetyl-CoA => acetate (M00579)
  CAM (Crassulacean acid metabolism), light (M00169)
